pairedModel_5D01_Kbase.sbml_AS40_Kbase (ashi198/FBA_analysis): Exchange
Organism: an organism or community that the file does not name
101 reactions.
The model file names no subsystems; reactions are grouped by the subsystem or pathway that their identifiers have in BiGG, VMH, KEGG or MetaCyc, so a group may be only a fragment of its pathway.

Boundary reactions, compartment u, both ways: H2O; O2; Phosphate; CO2; PPi; NH3; S-Adenosyl-L-methionine; L-Glutamate; D-Glucose; Heme; Acetate; Mn2+; Glycine; Zn2+; L-Alanine; Succinate; L-Lysine; L-Aspartate; Sulfate; L-Arginine; L-Glutamine; L-Serine; Cu2+; L-Methionine; Ca2+; Ornithine; L-Tryptophan; L-Phenylalanine; H+; L-Tyrosine; Urea; Nitrite; L-Cysteine; Uracil; Choline; Cl-; Glycerol; BIOT; D-Ribose; Fumarate; L-Leucine; Methanol; D-Alanine; Putrescine; L-Histidine; L-Proline; L-Asparagine; Citrate; Co2+; Xylose; L-Valine; L-Threonine; Calomide; Maltose; Adenosine; Thymidine; K+; Nitrate; Taurine; Pyridoxal; Niacin; Riboflavin; Ni2+; Inosine; Uridine; Mg; Spermidine; Deoxyguanosine; Thiamin; XAN; L-Isoleucine; Nicotinamide ribonucleotide; Cytidine; Folate; Deoxyuridine; Deoxyadenosine; Hg2+; BET; Cbl; PAN; D-Galactonate; Deoxycytidine; Ala-Ala; L-Fucose; Na+; Cd2+; Cys-Gly; Thyminose; Deoxyinosine; Vitamin B12; Enterobactin; Fe-enterochlin; Pb; Phosphonate; crotonobetaine; Butyro-betaine; Fe2+; fe3; ARSENOBETAINE; 1,2-Diacyl-sn-glycerol dioctadecanoyl; tungstate.